A KEGG organism pathway
Organism: Flagellimonas sp. MMG031 (Prokaryotes > Bacteria > Bacteroidota > Flagellimonas)
Genes are placed on KEGG's reference pathway by orthology. The organism may not use every step.
Only part of this genome's gene assignments is listed here.

Reaction sequence 1 (genes listed for only part of it)
Step 1: Propanoyl-CoA => (S)-Methylmalonyl-CoA. Reaction R01859.
Step 2: (S)-Methylmalonyl-CoA <=> (R)-Methylmalonyl-CoA. (R)-Methylmalonyl-CoA <=> (S)-Methylmalonyl-CoA (R02765, EC 5.1.99.1). Catalysed by methylmalonyl-CoA/ethylmalonyl-CoA epimerase: mce (ABNE31_02605).
Step 3: (R)-Methylmalonyl-CoA <=> Succinyl-CoA (R00833, EC 5.4.99.2). Catalysed by methylmalonyl-CoA mutase: ABNE31_14970, scpA (ABNE31_14975).

Further reactions
* 4-Methyl-2-oxopentanoate + Thiamin diphosphate => 3-Methyl-1-hydroxybutyl-ThPP. 4-Methyl-2-oxopentanoate + Thiamin diphosphate <=> 3-Methyl-1-hydroxybutyl-ThPP + CO2 (R07601, EC 1.2.4.4). Catalysed by 2-oxoisovalerate dehydrogenase E1 component: ABNE31_11630.
* 3-Methyl-1-hydroxybutyl-ThPP + Enzyme N6-(lipoyl)lysine <=> [Dihydrolipoyllysine-residue (2-methylpropanoyl)transferase] S-(3-methylbutanoyl)dihydrolipoyllysine + Thiamin diphosphate (R07602, EC 1.2.4.4). Catalysed by 2-oxoisovalerate dehydrogenase E1 component: ABNE31_11630.
* Enzyme N6-(dihydrolipoyl)lysine => Enzyme N6-(lipoyl)lysine. Enzyme N6-(dihydrolipoyl)lysine + NAD+ <=> Enzyme N6-(lipoyl)lysine + NADH + H+ (R07618, EC 1.8.1.4). Catalysed by dihydrolipoyl dehydrogenase: lpdA (ABNE31_08065), lpdA (ABNE31_12035).
* 3-Methyl-2-oxobutanoic acid + Thiamin diphosphate => 2-Methyl-1-hydroxypropyl-ThPP. 3-Methyl-2-oxobutanoic acid + Thiamin diphosphate <=> 2-Methyl-1-hydroxypropyl-ThPP + CO2 (R07599, EC 1.2.4.4). Catalysed by 2-oxoisovalerate dehydrogenase E1 component: ABNE31_11630.
* 2-Methyl-1-hydroxypropyl-ThPP + Enzyme N6-(lipoyl)lysine <=> [Dihydrolipoyllysine-residue (2-methylpropanoyl)transferase] S-(2-methylpropanoyl)dihydrolipoyllysine + Thiamin diphosphate (R07600, EC 1.2.4.4). Catalysed by 2-oxoisovalerate dehydrogenase E1 component: ABNE31_11630.
* (S)-3-Methyl-2-oxopentanoic acid + Thiamin diphosphate => 2-Methyl-1-hydroxybutyl-ThPP. (S)-3-Methyl-2-oxopentanoic acid + Thiamin diphosphate <=> 2-Methyl-1-hydroxybutyl-ThPP + CO2 (R07603, EC 1.2.4.4). Catalysed by 2-oxoisovalerate dehydrogenase E1 component: ABNE31_11630.
* Enzyme N6-(lipoyl)lysine + 2-Methyl-1-hydroxybutyl-ThPP => [Dihydrolipoyllysine-residue (2-methylpropanoyl)transferase] S-(2-methylbutanoyl)dihydrolipoyllysine + Thiamin diphosphate. 2-Methyl-1-hydroxybutyl-ThPP + Enzyme N6-(lipoyl)lysine <=> [Dihydrolipoyllysine-residue (2-methylpropanoyl)transferase] S-(2-methylbutanoyl)dihydrolipoyllysine + Thiamin diphosphate (R07604, EC 1.2.4.4). Catalysed by 2-oxoisovalerate dehydrogenase E1 component: ABNE31_11630.

Name of this pathway: Valine, leucine and isoleucine degradation - Flagellimonas sp. MMG031
KEGG pathway fld00280
Class: Metabolism > Amino acid metabolism
